Pathway: Metabolic pathways - Aedes aegypti (yellow fever mosquito) (part 1 of 10)
KEGG pathway aag01100
Organism: Aedes aegypti (yellow fever mosquito) (Eukaryotes > Animals > Insects > Diptera)
Genes are placed on KEGG's reference pathway by orthology. The organism may not use every step.
Class: Pathway map

Fatty acid biosynthesis, elongation (module M00083, complete in this genome)
Step 1: Acetyl-[acyl-carrier protein] + Malonyl-[acyl-carrier protein] <=> Acetoacetyl-[acp]. Acetyl-[acyl-carrier protein] + Malonyl-[acyl-carrier protein] <=> Acetoacetyl-[acp] + CO2 + Acyl-carrier protein (R04355, EC 2.3.1.179, 2.3.1.85). Catalysed by fatty acid synthase, animal type: FASN1 (5568814), FASN3 (5570229), 5573927, 5573929, 5573930, 5573931; 3-oxoacyl-[acyl-carrier-protein] synthase II: 5573603.
Step 2: Acetoacetyl-[acp] <=> (3R)-3-Hydroxybutanoyl-[acyl-carrier protein]. (3R)-3-Hydroxybutanoyl-[acyl-carrier protein] + NADP+ <=> Acetoacetyl-[acp] + NADPH + H+ (R04533, EC 2.3.1.85). Catalysed by fatty acid synthase, animal type: FASN1, FASN3, 5573927, 5573929, 5573930, 5573931.
Step 3: (3R)-3-Hydroxybutanoyl-[acyl-carrier protein] <=> But-2-enoyl-[acyl-carrier protein]. (3R)-3-Hydroxybutanoyl-[acyl-carrier protein] <=> But-2-enoyl-[acyl-carrier protein] + H2O (R04428, EC 2.3.1.85). Catalysed by fatty acid synthase, animal type: FASN1, FASN3, 5573927, 5573929, 5573930, 5573931.
Step 4: But-2-enoyl-[acyl-carrier protein] <=> Butyryl-[acp]. Butyryl-[acp] + NADP+ <=> But-2-enoyl-[acyl-carrier protein] + NADPH + H+ (R04430, EC 2.3.1.85, 1.3.1.-). Catalysed by fatty acid synthase, animal type: FASN1, FASN3, 5573927, 5573929, 5573930, 5573931; mitochondrial enoyl-[acyl-carrier protein] reductase / trans-2-enoyl-CoA reductase: 5563914.
Step 5: Butyryl-[acp] + Malonyl-[acyl-carrier protein] <=> 3-Oxohexanoyl-[acp]. Butyryl-[acp] + Malonyl-[acyl-carrier protein] <=> 3-Oxohexanoyl-[acp] + CO2 + Acyl-carrier protein (R04952, EC 2.3.1.179, 2.3.1.85). Catalysed by fatty acid synthase, animal type: FASN1, FASN3, 5573927, 5573929, 5573930, 5573931; 3-oxoacyl-[acyl-carrier-protein] synthase II: 5573603.
Step 6: 3-Oxohexanoyl-[acp] <=> (3R)-3-Hydroxyhexanoyl-[acyl-carrier protein]. (3R)-3-Hydroxyhexanoyl-[acyl-carrier protein] + NADP+ <=> 3-Oxohexanoyl-[acp] + NADPH + H+ (R04953, EC 2.3.1.85). Catalysed by fatty acid synthase, animal type: FASN1, FASN3, 5573927, 5573929, 5573930, 5573931.
Step 7: (3R)-3-Hydroxyhexanoyl-[acyl-carrier protein] <=> trans-Hex-2-enoyl-[acp]. (3R)-3-Hydroxyhexanoyl-[acyl-carrier protein] <=> trans-Hex-2-enoyl-[acp] + H2O (R04954, EC 2.3.1.85). Catalysed by fatty acid synthase, animal type: FASN1, FASN3, 5573927, 5573929, 5573930, 5573931.
Step 8: trans-Hex-2-enoyl-[acp] <=> Hexanoyl-[acp]. Hexanoyl-[acp] + NADP+ <=> trans-Hex-2-enoyl-[acp] + NADPH + H+ (R04956, EC 2.3.1.85, 1.3.1.-). Catalysed by fatty acid synthase, animal type: FASN1, FASN3, 5573927, 5573929, 5573930, 5573931; mitochondrial enoyl-[acyl-carrier protein] reductase / trans-2-enoyl-CoA reductase: 5563914.
Step 9: Hexanoyl-[acp] + Malonyl-[acyl-carrier protein] <=> 3-Oxooctanoyl-[acp]. Hexanoyl-[acp] + Malonyl-[acyl-carrier protein] <=> 3-Oxooctanoyl-[acp] + CO2 + Acyl-carrier protein (R04957, EC 2.3.1.179, 2.3.1.85). Catalysed by fatty acid synthase, animal type: FASN1, FASN3, 5573927, 5573929, 5573930, 5573931; 3-oxoacyl-[acyl-carrier-protein] synthase II: 5573603.
Step 10: 3-Oxooctanoyl-[acp] <=> (3R)-3-Hydroxyoctanoyl-[acyl-carrier protein]. (3R)-3-Hydroxyoctanoyl-[acyl-carrier protein] + NADP+ <=> 3-Oxooctanoyl-[acp] + NADPH + H+ (R04536, EC 2.3.1.85). Catalysed by fatty acid synthase, animal type: FASN1, FASN3, 5573927, 5573929, 5573930, 5573931.
Step 11: (3R)-3-Hydroxyoctanoyl-[acyl-carrier protein] <=> trans-Oct-2-enoyl-[acp]. (3R)-3-Hydroxyoctanoyl-[acyl-carrier protein] <=> trans-Oct-2-enoyl-[acp] + H2O (R04537, EC 2.3.1.85). Catalysed by fatty acid synthase, animal type: FASN1, FASN3, 5573927, 5573929, 5573930, 5573931.
Step 12: trans-Oct-2-enoyl-[acp] <=> Octanoyl-[acp]. Octanoyl-[acp] + NADP+ <=> trans-Oct-2-enoyl-[acp] + NADPH + H+ (R04959, EC 2.3.1.85, 1.3.1.-). Catalysed by fatty acid synthase, animal type: FASN1, FASN3, 5573927, 5573929, 5573930, 5573931; mitochondrial enoyl-[acyl-carrier protein] reductase / trans-2-enoyl-CoA reductase: 5563914.
Step 13: Octanoyl-[acp] + Malonyl-[acyl-carrier protein] <=> 3-Oxodecanoyl-[acp]. Octanoyl-[acp] + Malonyl-[acyl-carrier protein] <=> 3-Oxodecanoyl-[acp] + CO2 + Acyl-carrier protein (R04960, EC 2.3.1.179, 2.3.1.85). Catalysed by fatty acid synthase, animal type: FASN1, FASN3, 5573927, 5573929, 5573930, 5573931; 3-oxoacyl-[acyl-carrier-protein] synthase II: 5573603.
Step 14: 3-Oxodecanoyl-[acp] <=> (3R)-3-Hydroxydecanoyl-[acyl-carrier protein]. (3R)-3-Hydroxydecanoyl-[acyl-carrier protein] + NADP+ <=> 3-Oxodecanoyl-[acp] + NADPH (R04534, EC 2.3.1.85). Catalysed by fatty acid synthase, animal type: FASN1, FASN3, 5573927, 5573929, 5573930, 5573931.
Step 15: (3R)-3-Hydroxydecanoyl-[acyl-carrier protein] <=> trans-Dec-2-enoyl-[acp]. (3R)-3-Hydroxydecanoyl-[acyl-carrier protein] <=> trans-Dec-2-enoyl-[acp] + H2O (R04535, EC 2.3.1.85). Catalysed by fatty acid synthase, animal type: FASN1, FASN3, 5573927, 5573929, 5573930, 5573931.
Step 16: trans-Dec-2-enoyl-[acp] <=> Decanoyl-[acp]. Decanoyl-[acp] + NADP+ <=> trans-Dec-2-enoyl-[acp] + NADPH + H+ (R04962, EC 2.3.1.85, 1.3.1.-). Catalysed by fatty acid synthase, animal type: FASN1, FASN3, 5573927, 5573929, 5573930, 5573931; mitochondrial enoyl-[acyl-carrier protein] reductase / trans-2-enoyl-CoA reductase: 5563914.
Step 17: Decanoyl-[acp] + Malonyl-[acyl-carrier protein] <=> 3-Oxododecanoyl-[acp]. Decanoyl-[acp] + Malonyl-[acyl-carrier protein] <=> 3-Oxododecanoyl-[acp] + CO2 + Acyl-carrier protein (R04963, EC 2.3.1.179, 2.3.1.85). Catalysed by fatty acid synthase, animal type: FASN1, FASN3, 5573927, 5573929, 5573930, 5573931; 3-oxoacyl-[acyl-carrier-protein] synthase II: 5573603.
Step 18: 3-Oxododecanoyl-[acp] <=> (3R)-3-Hydroxydodecanoyl-[acyl-carrier protein]. (3R)-3-Hydroxydodecanoyl-[acyl-carrier protein] + NADP+ <=> 3-Oxododecanoyl-[acp] + NADPH + H+ (R04964, EC 2.3.1.85). Catalysed by fatty acid synthase, animal type: FASN1, FASN3, 5573927, 5573929, 5573930, 5573931.
Step 19: (3R)-3-Hydroxydodecanoyl-[acyl-carrier protein] <=> trans-Dodec-2-enoyl-[acp]. (3R)-3-Hydroxydodecanoyl-[acyl-carrier protein] <=> trans-Dodec-2-enoyl-[acp] + H2O (R04965, EC 2.3.1.85). Catalysed by fatty acid synthase, animal type: FASN1, FASN3, 5573927, 5573929, 5573930, 5573931.
Step 20: trans-Dodec-2-enoyl-[acp] <=> Dodecanoyl-[acyl-carrier protein]. Dodecanoyl-[acyl-carrier protein] + NADP+ <=> trans-Dodec-2-enoyl-[acp] + NADPH + H+ (R04725, EC 2.3.1.85, 1.3.1.-). Catalysed by fatty acid synthase, animal type: FASN1, FASN3, 5573927, 5573929, 5573930, 5573931; mitochondrial enoyl-[acyl-carrier protein] reductase / trans-2-enoyl-CoA reductase: 5563914.
Step 21: Dodecanoyl-[acyl-carrier protein] + Malonyl-[acyl-carrier protein] <=> 3-Oxotetradecanoyl-[acp]. Dodecanoyl-[acyl-carrier protein] + Malonyl-[acyl-carrier protein] <=> 3-Oxotetradecanoyl-[acp] + CO2 + Acyl-carrier protein (R04726, EC 2.3.1.179, 2.3.1.85). Catalysed by fatty acid synthase, animal type: FASN1, FASN3, 5573927, 5573929, 5573930, 5573931; 3-oxoacyl-[acyl-carrier-protein] synthase II: 5573603.
Step 22: 3-Oxotetradecanoyl-[acp] <=> (3R)-3-Hydroxytetradecanoyl-[acyl-carrier protein]. (3R)-3-Hydroxytetradecanoyl-[acyl-carrier protein] + NADP+ <=> 3-Oxotetradecanoyl-[acp] + NADPH + H+ (R04566, EC 2.3.1.85). Catalysed by fatty acid synthase, animal type: FASN1, FASN3, 5573927, 5573929, 5573930, 5573931.
Step 23: (3R)-3-Hydroxytetradecanoyl-[acyl-carrier protein] <=> trans-Tetradec-2-enoyl-[acp]. (3R)-3-Hydroxytetradecanoyl-[acyl-carrier protein] <=> trans-Tetradec-2-enoyl-[acp] + H2O (R04568, EC 2.3.1.85). Catalysed by fatty acid synthase, animal type: FASN1, FASN3, 5573927, 5573929, 5573930, 5573931.
Step 24: trans-Tetradec-2-enoyl-[acp] <=> Tetradecanoyl-[acp]. Tetradecanoyl-[acp] + NADP+ <=> trans-Tetradec-2-enoyl-[acp] + NADPH + H+ (R04967, EC 2.3.1.85, 1.3.1.-). Catalysed by fatty acid synthase, animal type: FASN1, FASN3, 5573927, 5573929, 5573930, 5573931; mitochondrial enoyl-[acyl-carrier protein] reductase / trans-2-enoyl-CoA reductase: 5563914.
Step 25: Tetradecanoyl-[acp] + Malonyl-[acyl-carrier protein] <=> 3-Oxohexadecanoyl-[acp]. Tetradecanoyl-[acp] + Malonyl-[acyl-carrier protein] <=> 3-Oxohexadecanoyl-[acp] + CO2 + Acyl-carrier protein (R04968, EC 2.3.1.179, 2.3.1.85). Catalysed by fatty acid synthase, animal type: FASN1, FASN3, 5573927, 5573929, 5573930, 5573931; 3-oxoacyl-[acyl-carrier-protein] synthase II: 5573603.
Step 26: 3-Oxohexadecanoyl-[acp] <=> (3R)-3-Hydroxypalmitoyl-[acyl-carrier protein]. (3R)-3-Hydroxypalmitoyl-[acyl-carrier protein] + NADP+ <=> 3-Oxohexadecanoyl-[acp] + NADPH + H+ (R04543, EC 2.3.1.85). Catalysed by fatty acid synthase, animal type: FASN1, FASN3, 5573927, 5573929, 5573930, 5573931.
Step 27: (3R)-3-Hydroxypalmitoyl-[acyl-carrier protein] <=> trans-Hexadec-2-enoyl-[acp]. (3R)-3-Hydroxypalmitoyl-[acyl-carrier protein] <=> trans-Hexadec-2-enoyl-[acp] + H2O (R04544, EC 2.3.1.85). Catalysed by fatty acid synthase, animal type: FASN1, FASN3, 5573927, 5573929, 5573930, 5573931.
Step 28: trans-Hexadec-2-enoyl-[acp] <=> Hexadecanoyl-[acp]. Hexadecanoyl-[acp] + NADP+ <=> trans-Hexadec-2-enoyl-[acp] + NADPH + H+ (R04970, EC 2.3.1.85, 1.3.1.-). Catalysed by fatty acid synthase, animal type: FASN1, FASN3, 5573927, 5573929, 5573930, 5573931; mitochondrial enoyl-[acyl-carrier protein] reductase / trans-2-enoyl-CoA reductase: 5563914.

beta-Oxidation (module M00087, complete in this genome)
Step 1: Palmitoyl-CoA <=> trans-Hexadec-2-enoyl-CoA. Palmitoyl-CoA + FAD <=> trans-Hexadec-2-enoyl-CoA + FADH2 (R01279, EC 1.3.3.6, 1.3.8.7, 1.3.8.9). Catalysed by acyl-CoA oxidase: 5566281, 5570810, Acox3 (5571144), 5575181; acyl-CoA dehydrogenase: Mcad (5564469); very long chain acyl-CoA dehydrogenase: 23687873, 5565366, 5565367.
Step 2: trans-Hexadec-2-enoyl-CoA <=> (S)-3-Hydroxyhexadecanoyl-CoA. (S)-3-Hydroxyhexadecanoyl-CoA <=> trans-Hexadec-2-enoyl-CoA + H2O (R04738, EC 4.2.1.17). Catalysed by enoyl-CoA hydratase: Echs1 (5563904); enoyl-CoA hydratase / long-chain 3-hydroxyacyl-CoA dehydrogenase: Mtpalpha (5572923).
Step 3: (S)-3-Hydroxyhexadecanoyl-CoA <=> 3-Oxopalmitoyl-CoA. (S)-3-Hydroxyhexadecanoyl-CoA + NAD+ <=> 3-Oxopalmitoyl-CoA + NADH + H+ (R04737, EC 1.1.1.211, 1.1.1.35). Catalysed by 3-hydroxyacyl-CoA dehydrogenase: 5576217; enoyl-CoA hydratase / long-chain 3-hydroxyacyl-CoA dehydrogenase: Mtpalpha.
Step 4: 3-Oxopalmitoyl-CoA <=> Tetradecanoyl-CoA + Acetyl-CoA. Tetradecanoyl-CoA + Acetyl-CoA <=> CoA + 3-Oxopalmitoyl-CoA (R03991, EC 2.3.1.16). Catalysed by acetyl-CoA acyltransferase 2: yip2 (5573712); acetyl-CoA acyltransferase: Mtpbeta (5574197).
Step 5: Tetradecanoyl-CoA <=> trans-Tetradec-2-enoyl-CoA. Tetradecanoyl-CoA + FAD <=> trans-Tetradec-2-enoyl-CoA + FADH2 (R03990, EC 1.3.3.6, 1.3.8.7, 1.3.8.9). Catalysed by acyl-CoA oxidase: 5566281, 5570810, Acox3, 5575181; acyl-CoA dehydrogenase: Mcad; very long chain acyl-CoA dehydrogenase: 23687873, 5565366, 5565367.
Step 6: trans-Tetradec-2-enoyl-CoA <=> (S)-3-Hydroxytetradecanoyl-CoA. (S)-3-Hydroxytetradecanoyl-CoA <=> trans-Tetradec-2-enoyl-CoA + H2O (R04740, EC 4.2.1.17). Catalysed by enoyl-CoA hydratase: Echs1; enoyl-CoA hydratase / long-chain 3-hydroxyacyl-CoA dehydrogenase: Mtpalpha.
Step 7: (S)-3-Hydroxytetradecanoyl-CoA <=> 3-Oxotetradecanoyl-CoA. (S)-3-Hydroxytetradecanoyl-CoA + NAD+ <=> 3-Oxotetradecanoyl-CoA + NADH (R04739, EC 1.1.1.211, 1.1.1.35). Catalysed by 3-hydroxyacyl-CoA dehydrogenase: 5576217; enoyl-CoA hydratase / long-chain 3-hydroxyacyl-CoA dehydrogenase: Mtpalpha.
Step 8: 3-Oxotetradecanoyl-CoA <=> Lauroyl-CoA + Acetyl-CoA. Lauroyl-CoA + Acetyl-CoA <=> CoA + 3-Oxotetradecanoyl-CoA (R03858, EC 2.3.1.16). Catalysed by acetyl-CoA acyltransferase 2: yip2; acetyl-CoA acyltransferase: Mtpbeta.
Step 9: Lauroyl-CoA <=> 2-trans-Dodecenoyl-CoA. Lauroyl-CoA + FAD <=> 2-trans-Dodecenoyl-CoA + FADH2 (R03857, EC 1.3.3.6, 1.3.8.7). Catalysed by acyl-CoA oxidase: 5566281, 5570810, Acox3, 5575181; acyl-CoA dehydrogenase: Mcad.
Step 10: 2-trans-Dodecenoyl-CoA <=> (S)-3-Hydroxydodecanoyl-CoA. (S)-3-Hydroxydodecanoyl-CoA <=> 2-trans-Dodecenoyl-CoA + H2O (R04170, EC 4.2.1.17). Catalysed by enoyl-CoA hydratase: Echs1; enoyl-CoA hydratase / long-chain 3-hydroxyacyl-CoA dehydrogenase: Mtpalpha.
Step 11: (S)-3-Hydroxydodecanoyl-CoA <=> 3-Oxododecanoyl-CoA. (S)-3-Hydroxydodecanoyl-CoA + NAD+ <=> 3-Oxododecanoyl-CoA + NADH + H+ (R04741, EC 1.1.1.211, 1.1.1.35). Catalysed by 3-hydroxyacyl-CoA dehydrogenase: 5576217; enoyl-CoA hydratase / long-chain 3-hydroxyacyl-CoA dehydrogenase: Mtpalpha.
Step 12: 3-Oxododecanoyl-CoA <=> Decanoyl-CoA + Acetyl-CoA. Decanoyl-CoA + Acetyl-CoA <=> CoA + 3-Oxododecanoyl-CoA (R04742, EC 2.3.1.16). Catalysed by acetyl-CoA acyltransferase 2: yip2; acetyl-CoA acyltransferase: Mtpbeta.
Step 13: Decanoyl-CoA <=> trans-Dec-2-enoyl-CoA. Decanoyl-CoA + FAD <=> trans-Dec-2-enoyl-CoA + FADH2 (R04754, EC 1.3.3.6, 1.3.8.7). Catalysed by acyl-CoA oxidase: 5566281, 5570810, Acox3, 5575181; acyl-CoA dehydrogenase: Mcad.
Step 14: trans-Dec-2-enoyl-CoA <=> (S)-Hydroxydecanoyl-CoA. (S)-Hydroxydecanoyl-CoA <=> trans-Dec-2-enoyl-CoA + H2O (R04744, EC 4.2.1.17). Catalysed by enoyl-CoA hydratase: Echs1; enoyl-CoA hydratase / long-chain 3-hydroxyacyl-CoA dehydrogenase: Mtpalpha.
Step 15: (S)-Hydroxydecanoyl-CoA <=> 3-Oxodecanoyl-CoA. (S)-Hydroxydecanoyl-CoA + NAD+ <=> 3-Oxodecanoyl-CoA + NADH + H+ (R04743, EC 1.1.1.211, 1.1.1.35). Catalysed by 3-hydroxyacyl-CoA dehydrogenase: 5576217; enoyl-CoA hydratase / long-chain 3-hydroxyacyl-CoA dehydrogenase: Mtpalpha.
Step 16: 3-Oxodecanoyl-CoA <=> Octanoyl-CoA + Acetyl-CoA. Octanoyl-CoA + Acetyl-CoA <=> CoA + 3-Oxodecanoyl-CoA (R03778, EC 2.3.1.16). Catalysed by acetyl-CoA acyltransferase 2: yip2; acetyl-CoA acyltransferase: Mtpbeta.
Step 17: Octanoyl-CoA <=> trans-Oct-2-enoyl-CoA. Octanoyl-CoA + FAD <=> trans-Oct-2-enoyl-CoA + FADH2 (R03777, EC 1.3.3.6, 1.3.8.7). Catalysed by acyl-CoA oxidase: 5566281, 5570810, Acox3, 5575181; acyl-CoA dehydrogenase: Mcad.
Step 18: trans-Oct-2-enoyl-CoA <=> (S)-3-Hydroxyoctanoyl-CoA. (S)-3-Hydroxyoctanoyl-CoA <=> trans-Oct-2-enoyl-CoA + H2O (R04746, EC 4.2.1.17). Catalysed by enoyl-CoA hydratase: Echs1; enoyl-CoA hydratase / long-chain 3-hydroxyacyl-CoA dehydrogenase: Mtpalpha.
Step 19: (S)-3-Hydroxyoctanoyl-CoA <=> 3-Oxooctanoyl-CoA. (S)-3-Hydroxyoctanoyl-CoA + NAD+ <=> 3-Oxooctanoyl-CoA + NADH + H+ (R04745, EC 1.1.1.211, 1.1.1.35). Catalysed by 3-hydroxyacyl-CoA dehydrogenase: 5576217; enoyl-CoA hydratase / long-chain 3-hydroxyacyl-CoA dehydrogenase: Mtpalpha.
Step 20: 3-Oxooctanoyl-CoA <=> Hexanoyl-CoA + Acetyl-CoA. Hexanoyl-CoA + Acetyl-CoA <=> CoA + 3-Oxooctanoyl-CoA (R04747, EC 2.3.1.16). Catalysed by acetyl-CoA acyltransferase 2: yip2; acetyl-CoA acyltransferase: Mtpbeta.
Step 21: Hexanoyl-CoA <=> trans-Hex-2-enoyl-CoA. Hexanoyl-CoA + FAD <=> trans-Hex-2-enoyl-CoA + FADH2 (R04751, EC 1.3.3.6, 1.3.8.1, 1.3.8.5, 1.3.8.7). Catalysed by acyl-CoA oxidase: 5566281, 5570810, Acox3, 5575181; butyryl-CoA dehydrogenase: 110680419, 5564156, 5564158, 5566975; acyl-CoA dehydrogenase: Mcad; short-chain 2-methylacyl-CoA dehydrogenase: 5569333.
Step 22: trans-Hex-2-enoyl-CoA <=> (S)-Hydroxyhexanoyl-CoA. (S)-Hydroxyhexanoyl-CoA <=> trans-Hex-2-enoyl-CoA + H2O (R04749, EC 4.2.1.17). Catalysed by enoyl-CoA hydratase: Echs1; enoyl-CoA hydratase / long-chain 3-hydroxyacyl-CoA dehydrogenase: Mtpalpha.
Step 23: (S)-Hydroxyhexanoyl-CoA <=> 3-Oxohexanoyl-CoA. (S)-Hydroxyhexanoyl-CoA + NAD+ <=> 3-Oxohexanoyl-CoA + NADH + H+ (R04748, EC 1.1.1.211, 1.1.1.35). Catalysed by 3-hydroxyacyl-CoA dehydrogenase: 5576217; enoyl-CoA hydratase / long-chain 3-hydroxyacyl-CoA dehydrogenase: Mtpalpha.
Step 24: 3-Oxohexanoyl-CoA <=> Butanoyl-CoA + Acetyl-CoA. Acetyl-CoA + Butanoyl-CoA <=> CoA + 3-Oxohexanoyl-CoA (R01177, EC 2.3.1.16, 2.3.1.9). Catalysed by acetyl-CoA C-acetyltransferase: Acat1 (5568202), Acat2 (5568498); acetyl-CoA acyltransferase 2: yip2; acetyl-CoA acyltransferase: Mtpbeta.
Step 25: Butanoyl-CoA <=> Crotonoyl-CoA. Butanoyl-CoA + FAD <=> FADH2 + Crotonoyl-CoA (R01175, EC 1.3.3.6, 1.3.8.1, 1.3.8.7). Catalysed by acyl-CoA oxidase: 5566281, 5570810, Acox3, 5575181; butyryl-CoA dehydrogenase: 110680419, 5564156, 5564158, 5566975; acyl-CoA dehydrogenase: Mcad; short-chain 2-methylacyl-CoA dehydrogenase: 5569333.
Step 26: Crotonoyl-CoA <=> (S)-3-Hydroxybutanoyl-CoA. (S)-3-Hydroxybutanoyl-CoA <=> Crotonoyl-CoA + H2O (R03026, EC 4.2.1.17). Catalysed by enoyl-CoA hydratase: Echs1; enoyl-CoA hydratase / long-chain 3-hydroxyacyl-CoA dehydrogenase: Mtpalpha.
Step 27: (S)-3-Hydroxybutanoyl-CoA <=> Acetoacetyl-CoA. (S)-3-Hydroxybutanoyl-CoA + NAD+ <=> Acetoacetyl-CoA + NADH + H+ (R01975, EC 1.1.1.35). Catalysed by 3-hydroxyacyl-CoA dehydrogenase: 5576217.
Step 28: Acetoacetyl-CoA <=> Acetyl-CoA. 2 Acetyl-CoA <=> CoA + Acetoacetyl-CoA (R00238, EC 2.3.1.16, 2.3.1.9). Catalysed by acetyl-CoA C-acetyltransferase: Acat1, Acat2; acetyl-CoA acyltransferase 2: yip2; acetyl-CoA acyltransferase: Mtpbeta.

Fatty acid elongation in mitochondria (module M00085, complete in this genome)
Step 1: Acyl-CoA + Acetyl-CoA => 3-Oxoacyl-CoA. Acyl-CoA + Acetyl-CoA <=> CoA + 3-Oxoacyl-CoA (R00391, EC 2.3.1.16). Catalysed by acetyl-CoA acyltransferase 2: yip2; acetyl-CoA acyltransferase: Mtpbeta.
Step 2: 3-Oxoacyl-CoA => (3S)-3-Hydroxyacyl-CoA. (3S)-3-Hydroxyacyl-CoA + NAD+ <=> 3-Oxoacyl-CoA + NADH + H+ (R01778, EC 1.1.1.211, 1.1.1.35). Catalysed by 3-hydroxyacyl-CoA dehydrogenase: 5576217; enoyl-CoA hydratase / long-chain 3-hydroxyacyl-CoA dehydrogenase: Mtpalpha.
Step 3: (3S)-3-Hydroxyacyl-CoA => trans-2,3-Dehydroacyl-CoA. (3S)-3-Hydroxyacyl-CoA <=> trans-2,3-Dehydroacyl-CoA + H2O (R02685, EC 4.2.1.17). Catalysed by enoyl-CoA hydratase: Echs1; enoyl-CoA hydratase / long-chain 3-hydroxyacyl-CoA dehydrogenase: Mtpalpha.
Step 4: trans-2,3-Dehydroacyl-CoA => Acyl-CoA. Acyl-CoA + NADP+ <=> trans-2,3-Dehydroacyl-CoA + NADPH + H+ (R07162, EC 1.3.1.38). Catalysed by mitochondrial enoyl-[acyl-carrier protein] reductase / trans-2-enoyl-CoA reductase: 5563914.
Step 5: From the substrate of step 1: Butanoyl-CoA + Acetyl-CoA <=> 3-Oxohexanoyl-CoA. Reaction R01177 (Acat1, Acat2, yip2, Mtpbeta), as in step 24 of module M00087.
Step 6: 3-Oxohexanoyl-CoA <=> (S)-Hydroxyhexanoyl-CoA. Reaction R04748 (5576217, Mtpalpha), as in step 23 of module M00087.
Step 7: (S)-Hydroxyhexanoyl-CoA <=> trans-Hex-2-enoyl-CoA. Reaction R04749 (Echs1, Mtpalpha), as in step 22 of module M00087.
Step 8: trans-Hex-2-enoyl-CoA <=> Hexanoyl-CoA. trans-Hex-2-enoyl-CoA + NADPH + H+ <=> Hexanoyl-CoA + NADP+ (R06985, EC 1.3.1.38). Catalysed by mitochondrial enoyl-[acyl-carrier protein] reductase / trans-2-enoyl-CoA reductase: 5563914.
Step 9: Hexanoyl-CoA + Acetyl-CoA <=> 3-Oxooctanoyl-CoA. Reaction R04747 (yip2, Mtpbeta), as in step 20 of module M00087.
Step 10: 3-Oxooctanoyl-CoA <=> (S)-3-Hydroxyoctanoyl-CoA. Reaction R04745 (5576217, Mtpalpha), as in step 19 of module M00087.
Step 11: (S)-3-Hydroxyoctanoyl-CoA <=> trans-Oct-2-enoyl-CoA. Reaction R04746 (Echs1, Mtpalpha), as in step 18 of module M00087.
Step 12: trans-Oct-2-enoyl-CoA <=> Octanoyl-CoA. Octanoyl-CoA + NADP+ <=> trans-Oct-2-enoyl-CoA + NADPH + H+ (R03776, EC 1.3.1.38). Catalysed by mitochondrial enoyl-[acyl-carrier protein] reductase / trans-2-enoyl-CoA reductase: 5563914.
Step 13: Octanoyl-CoA + Acetyl-CoA <=> 3-Oxodecanoyl-CoA. Reaction R03778 (yip2, Mtpbeta), as in step 16 of module M00087.
Step 14: 3-Oxodecanoyl-CoA <=> (S)-Hydroxydecanoyl-CoA. Reaction R04743 (5576217, Mtpalpha), as in step 15 of module M00087.
Step 15: (S)-Hydroxydecanoyl-CoA <=> trans-Dec-2-enoyl-CoA. Reaction R04744 (Echs1, Mtpalpha), as in step 14 of module M00087.
Step 16: trans-Dec-2-enoyl-CoA <=> Decanoyl-CoA. Decanoyl-CoA + NADP+ <=> trans-Dec-2-enoyl-CoA + NADPH + H+ (R04753, EC 1.3.1.38). Catalysed by mitochondrial enoyl-[acyl-carrier protein] reductase / trans-2-enoyl-CoA reductase: 5563914.
Step 17: Decanoyl-CoA + Acetyl-CoA <=> 3-Oxododecanoyl-CoA. Reaction R04742 (yip2, Mtpbeta), as in step 12 of module M00087.
Step 18: 3-Oxododecanoyl-CoA <=> (S)-3-Hydroxydodecanoyl-CoA. Reaction R04741 (5576217, Mtpalpha), as in step 11 of module M00087.
Step 19: (S)-3-Hydroxydodecanoyl-CoA <=> 2-trans-Dodecenoyl-CoA. Reaction R04170 (Echs1, Mtpalpha), as in step 10 of module M00087.
Step 20: 2-trans-Dodecenoyl-CoA <=> Lauroyl-CoA. Lauroyl-CoA + NADP+ <=> 2-trans-Dodecenoyl-CoA + NADPH + H+ (R03856, EC 1.3.1.38). Catalysed by mitochondrial enoyl-[acyl-carrier protein] reductase / trans-2-enoyl-CoA reductase: 5563914.
Step 21: Lauroyl-CoA + Acetyl-CoA <=> 3-Oxotetradecanoyl-CoA. Reaction R03858 (yip2, Mtpbeta), as in step 8 of module M00087.
Step 22: 3-Oxotetradecanoyl-CoA <=> (S)-3-Hydroxytetradecanoyl-CoA. Reaction R04739 (5576217, Mtpalpha), as in step 7 of module M00087.
Step 23: (S)-3-Hydroxytetradecanoyl-CoA <=> trans-Tetradec-2-enoyl-CoA. Reaction R04740 (Echs1, Mtpalpha), as in step 6 of module M00087.
Step 24: trans-Tetradec-2-enoyl-CoA <=> Tetradecanoyl-CoA. Tetradecanoyl-CoA + NADP+ <=> trans-Tetradec-2-enoyl-CoA + NADPH + H+ (R03989, EC 1.3.1.38). Catalysed by mitochondrial enoyl-[acyl-carrier protein] reductase / trans-2-enoyl-CoA reductase: 5563914.
Step 25: Tetradecanoyl-CoA + Acetyl-CoA <=> 3-Oxopalmitoyl-CoA. Reaction R03991 (yip2, Mtpbeta), as in step 4 of module M00087.
Step 26: 3-Oxopalmitoyl-CoA <=> (S)-3-Hydroxyhexadecanoyl-CoA. Reaction R04737 (5576217, Mtpalpha), as in step 3 of module M00087.
Step 27: (S)-3-Hydroxyhexadecanoyl-CoA <=> trans-Hexadec-2-enoyl-CoA. Reaction R04738 (Echs1, Mtpalpha), as in step 2 of module M00087.
Step 28: trans-Hexadec-2-enoyl-CoA <=> Palmitoyl-CoA. Palmitoyl-CoA + NADP+ <=> trans-Hexadec-2-enoyl-CoA + NADPH + H+ (R01278, EC 1.3.1.38). Catalysed by mitochondrial enoyl-[acyl-carrier protein] reductase / trans-2-enoyl-CoA reductase: 5563914.

N-glycan precursor biosynthesis (module M00055, complete in this genome)
Step 1: Dolichyl phosphate <=> N-Acetyl-D-glucosaminyldiphosphodolichol. UDP-N-acetyl-alpha-D-glucosamine + Dolichyl phosphate <=> UMP + N-Acetyl-D-glucosaminyldiphosphodolichol (R05969, EC 2.7.8.15). Catalysed by UDP-N-acetylglucosamine--dolichyl-phosphate N-acetylglucosaminephosphotransferase: Alg7 (5566910).
Step 2: N-Acetyl-D-glucosaminyldiphosphodolichol <=> N,N'-Chitobiosyldiphosphodolichol. UDP-N-acetyl-D-glucosamine + N-Acetyl-D-glucosaminyldiphosphodolichol <=> UDP + N,N'-Chitobiosyldiphosphodolichol (R05970, EC 2.4.1.141). Catalysed by beta-1,4-N-acetylglucosaminyltransferase: Alg13 (5577530); beta-1,4-N-acetylglucosaminyltransferase: Alg14 (5576138).
Step 3: N,N'-Chitobiosyldiphosphodolichol <=> (GlcNAc)2 (Man)1 (PP-Dol)1. GDP-D-mannose + N,N'-Chitobiosyldiphosphodolichol <=> GDP + G00003 (R05972, EC 2.4.1.142). Catalysed by beta-1,4-mannosyltransferase: Alg1 (5577325).
Step 4: (GlcNAc)2 (Man)1 (PP-Dol)1 <=> (GlcNAc)2 (Man)2 (PP-Dol)1. GDP-D-mannose + G00003 <=> GDP + G00004 (R05973, EC 2.4.1.132). Catalysed by alpha-1,3/alpha-1,6-mannosyltransferase: Alg2 (5575716).
Step 5: (GlcNAc)2 (Man)2 (PP-Dol)1 <=> (GlcNAc)2 (Man)3 (PP-Dol)1. GDP-D-mannose + G00004 <=> GDP + G00005 (R06238, EC 2.4.1.257). Catalysed by alpha-1,3/alpha-1,6-mannosyltransferase: Alg2.
Step 6: (GlcNAc)2 (Man)3 (PP-Dol)1 <=> (GlcNAc)2 (Man)4 (PP-Dol)1. G00005 + GDP-D-mannose <=> G10526 + GDP (R06127, EC 2.4.1.131). Catalysed by alpha-1,2-mannosyltransferase: Alg11 (5563668).
Step 7: (GlcNAc)2 (Man)4 (PP-Dol)1 <=> (GlcNAc)2 (Man)5 (PP-Dol)1. G10526 + GDP-D-mannose <=> G00006 + GDP (R06128, EC 2.4.1.131). Catalysed by alpha-1,2-mannosyltransferase: Alg11.
Step 8: (GlcNAc)2 (Man)5 (PP-Dol)1 <=> (GlcNAc)2 (Man)6 (PP-Dol)1. Dolichyl phosphate D-mannose + G00006 <=> Dolichyl phosphate + G10595 (R06258, EC 2.4.1.258). Catalysed by alpha-1,3-mannosyltransferase: Alg3 (5574793).
Step 9: (GlcNAc)2 (Man)6 (PP-Dol)1 <=> (GlcNAc)2 (Man)7 (PP-Dol)1. Dolichyl phosphate D-mannose + G10595 <=> Dolichyl phosphate + G10596 (R06259, EC 2.4.1.259). Catalysed by alpha-1,2-mannosyltransferase: 110679381, 5569009.
Step 10: (GlcNAc)2 (Man)7 (PP-Dol)1 <=> (GlcNAc)2 (Man)8 (PP-Dol)1. Dolichyl phosphate D-mannose + G10596 <=> Dolichyl phosphate + G10597 (R06260, EC 2.4.1.260). Catalysed by alpha-1,6-mannosyltransferase: Alg12 (5564018).
Step 11: (GlcNAc)2 (Man)8 (PP-Dol)1 <=> (GlcNAc)2 (Man)9 (PP-Dol)1. Dolichyl phosphate D-mannose + G10597 <=> Dolichyl phosphate + G00007 (R06261, EC 2.4.1.261). Catalysed by alpha-1,2-mannosyltransferase: 110679381, 5569009.
Step 12: From the substrate of step 1: Dolichyl phosphate <=> Dolichyl beta-D-glucosyl phosphate. UDP-glucose + Dolichyl phosphate <=> UDP + Dolichyl beta-D-glucosyl phosphate (R01005, EC 2.4.1.117). Catalysed by dolichyl-phosphate beta-glucosyltransferase: wol (5576963).
Step 13: Dolichyl beta-D-glucosyl phosphate + (GlcNAc)2 (Man)9 (PP-Dol)1 <=> (Glc)1 (GlcNAc)2 (Man)9 (PP-Dol)1. Dolichyl D-glucosyl phosphate + G00007 <=> Dolichyl phosphate + G10598 (R06262, EC 2.4.1.267). Catalysed by alpha-1,3-glucosyltransferase: gny (5567997).
Step 14: (Glc)1 (GlcNAc)2 (Man)9 (PP-Dol)1 <=> (Glc)2 (GlcNAc)2 (Man)9 (PP-Dol)1. Dolichyl D-glucosyl phosphate + G10598 <=> Dolichyl phosphate + G10599 (R06263, EC 2.4.1.265). Catalysed by alpha-1,3-glucosyltransferase: xit (5580305).
Step 15: (Glc)2 (GlcNAc)2 (Man)9 (PP-Dol)1 <=> (Glc)3 (GlcNAc)2 (Man)9 (PP-Dol)1. Dolichyl D-glucosyl phosphate + G10599 <=> Dolichyl phosphate + G00008 (R06264, EC 2.4.1.256). Catalysed by alpha-1,2-glucosyltransferase: Alg10 (5569660).

Citrate cycle (TCA cycle, Krebs cycle) (module M00009, complete in this genome)
Step 1: Acetyl-CoA + Oxaloacetate <=> Citrate. Citrate + CoA <=> Acetyl-CoA + H2O + Oxaloacetate (R00351, EC 2.3.3.1). Catalysed by citrate synthase: kdn (5575386).
Step 2: Citrate <=> Isocitrate. Citrate <=> cis-Aconitate + H2O (R01325, EC 4.2.1.3). Catalysed by aconitate hydratase: 5570276, mAcon1 (5580315). Then: Isocitrate <=> cis-Aconitate + H2O (R01900, EC 4.2.1.3). Catalysed by aconitate hydratase: 5570276, mAcon1. Alternatively: Citrate <=> Isocitrate (R01324, EC 4.2.1.3). Catalysed by aconitate hydratase: 5570276, mAcon1.
Step 3: Isocitrate <=> 2-Oxoglutarate. Isocitrate + NADP+ <=> Oxalosuccinate + NADPH + H+ (R01899, EC 1.1.1.42). Catalysed by isocitrate dehydrogenase: 110677952, Idh (5566298), 5576561. Then: Oxalosuccinate <=> 2-Oxoglutarate + CO2 (R00268, EC 1.1.1.42). Catalysed by isocitrate dehydrogenase: 110677952, Idh, 5576561. Alternatively: Isocitrate + NADP+ <=> 2-Oxoglutarate + CO2 + NADPH + H+ (R00267, EC 1.1.1.42). Catalysed by isocitrate dehydrogenase: 110677952, Idh, 5576561. Alternatively: Isocitrate + NAD+ <=> 2-Oxoglutarate + CO2 + NADH + H+ (R00709, EC 1.1.1.41). Catalysed by isocitrate dehydrogenase (NAD+): Idh3b (5572925), Idh3g (5573976), Idh3a (5577369).
Step 4: 2-Oxoglutarate + Enzyme N6-(lipoyl)lysine => [Dihydrolipoyllysine-residue succinyltransferase] S-succinyldihydrolipoyllysine. 2-Oxoglutarate + Thiamin diphosphate <=> 3-Carboxy-1-hydroxypropyl-ThPP + CO2 (R00621, EC 1.2.4.2). Catalysed by 2-oxoglutarate dehydrogenase E1 component: Nc73EF (5568292). Then: 3-Carboxy-1-hydroxypropyl-ThPP + Enzyme N6-(lipoyl)lysine <=> [Dihydrolipoyllysine-residue succinyltransferase] S-succinyldihydrolipoyllysine + Thiamin diphosphate (R03316, EC 1.2.4.2). Catalysed by 2-oxoglutarate dehydrogenase E1 component: Nc73EF. Alternatively: 2-Oxoglutarate + Enzyme N6-(lipoyl)lysine <=> [Dihydrolipoyllysine-residue succinyltransferase] S-succinyldihydrolipoyllysine + CO2 (R01700, EC 1.2.4.2). Catalysed by 2-oxoglutarate dehydrogenase E1 component: Nc73EF.
Step 5: [Dihydrolipoyllysine-residue succinyltransferase] S-succinyldihydrolipoyllysine => Succinyl-CoA + Enzyme N6-(dihydrolipoyl)lysine. Succinyl-CoA + Enzyme N6-(dihydrolipoyl)lysine <=> CoA + [Dihydrolipoyllysine-residue succinyltransferase] S-succinyldihydrolipoyllysine (R02570, EC 2.3.1.61). Catalysed by 2-oxoglutarate dehydrogenase E2 component (dihydrolipoamide succinyltransferase): 5575986.
Step 6: Enzyme N6-(dihydrolipoyl)lysine <=> Enzyme N6-(lipoyl)lysine. Enzyme N6-(dihydrolipoyl)lysine + NAD+ <=> Enzyme N6-(lipoyl)lysine + NADH + H+ (R07618, EC 1.8.1.4). Catalysed by dihydrolipoyl dehydrogenase: 5568521.
